82541.19 (emmamglass/ProbioticsAndWomensHealth): Streptomycin biosynthesis
Organism: Cupriavidus gilardii
7 reactions and 13 genes.
The model file names no subsystems; reactions are grouped by the subsystem or pathway that their identifiers have in BiGG, VMH, KEGG or MetaCyc, so a group may be only a fragment of its pathway.
Gene identifiers with a prefix, such as bvi:Bcep1808_0881, appear to be sequence matches in KEGG and can belong to other species.

1. Hexokinase, EC 2.7.1.1, 2.7.1.2
   D-Glucose + ATP <-> D-glucose-6-phosphate + ADP + H+  (cytosol)
   Genes: bvi:Bcep1808_0881 or mtim:DIR46_18455 or brh:RBRH_01407 or aon:DEH84_11885 or reh:H16_B2564

2. ATP:streptomycin 6-phosphotransferase, EC 2.7.1.72
   Streptomycin + ATP <-> Streptomycin 6-phosphate + ADP + H+  (cytosol)
   Genes: cbd:CBUD_1665

3. Myo-Inositol-1(Or 4)-Monophosphatase, EC 3.1.3.25
   Inositol 3-phosphate + H2O -> Phosphate + L-Inositol  (cytosol)
   Genes: cgd:CR3_0995 or ret:RHE_CH03573

4. Dttp:Alpha-D-Glucose-1-Phosphate Thymidylyltransferase, EC 2.7.7.24
   Glucose-1-phosphate + TTP <-> PPi + dTDPglucose  (cytosol)
   Genes: cgd:CR3_0491

5. Dtdp-Glucose 4,6-Dehydratase, EC 4.2.1.46
   dTDPglucose -> dTDP-4-oxo-6-deoxy-D-glucose + H2O  (cytosol)
   Genes: cun:Cul210932_0292 or cgd:CR3_0489

6. dTDP-4-dehydro-6-deoxy-D-glucose 3,5-epimerase, EC 5.1.3.13
   dTDP-4-oxo-6-deoxy-D-glucose <-> dTDP-4-oxo-L-rhamnose  (cytosol)
   Genes: cgd:CR3_0492

7. Dtdp-4-Dehydrorhamnose Reductase, EC 1.1.1.133
   NADPH + H+ + dTDP-4-oxo-L-rhamnose <-> dTDP-rhamnose + NADP  (cytosol)
   Genes: cgd:CR3_0490